Lipoic acid metabolism in Xanthomonas campestris pv. campestris (strain B100)
Subsystem of Path2Models BMID000000141117, a genome-scale metabolic model of Xanthomonas campestris pv. campestris (strain B100). It holds 4 reactions and 2 genes.
The model assigns no subsystems; reactions are grouped by the KEGG pathway of their KEGG reaction, so a group may be only a fragment of its pathway. Arrows are two-way because the pipeline did not curate directions.

reaction | equation | compartment | EC | gene rule | PMID
MNXR60506_i: protein N6-(octanoyl)lysine:sulfur sulfurtransferase | 2 5'-deoxyadenosine + 2 L-methionine zwitterion + a [lipoyl-carrier protein] N6-lipoyl-L-lysine <=> 2 S-adenosyl-L-methionine + Protein N6-(octanoyl)lysine + 2 a sulfur acceptor | intracellular | 2.8.1.8 | xccb100_0745 | -
MNXR48828_i: octanoyl-[acp]:protein N6-octanoyltransferase | apoprotein + octanoyl-[acyl-carrier protein] <=> Protein N6-(octanoyl)lysine + holo-[acyl-carrier protein] | intracellular | 2.3.1.181 | xccb100_0744 | -
MNXR60508_i: lipoyl-[acp]:protein N6-lipoyltransferase | holo-[acyl-carrier protein] + a [lipoyl-carrier protein] N6-lipoyl-L-lysine <=> Lipoyl-[acp] + apoprotein | intracellular | 2.3.1.181 | xccb100_0744 | -
MNXR60507_i: octanoyl-[acp]:sulfur sulfurtransferase | 2 5'-deoxyadenosine + 2 L-methionine zwitterion + Lipoyl-[acp] <=> 2 S-adenosyl-L-methionine + 2 a sulfur acceptor + octanoyl-[acyl-carrier protein] | intracellular | 2.8.1.8 | xccb100_0745 | -

Genes: xccb100_0745, xccb100_0744